Pathway: Naphthalene degradation - Shewanella sp. WE21
KEGG pathway shew00626
Organism: Shewanella sp. WE21 (Prokaryotes > Bacteria > other Gammaproteobacteria > Shewanella)
Derived from the reference map by orthology, which does not show that the pathway is active here.
Class: Metabolism > Xenobiotics biodegradation and metabolism

Reactions
1-Hydroxymethylnaphthalene => 1-Naphthaldehyde. 1-Hydroxymethylnaphthalene + NAD+ <=> 1-Naphthaldehyde + NADH + H+ (R06917, EC 1.1.1.1). Catalysed by S-(hydroxymethyl)glutathione dehydrogenase / alcohol dehydrogenase: CKQ84_20915; acetaldehyde dehydrogenase / alcohol dehydrogenase: CKQ84_18410; alcohol dehydrogenase: CKQ84_01090.
(2-Naphthyl)methanol => 2-Naphthaldehyde. (2-Naphthyl)methanol + NAD+ <=> 2-Naphthaldehyde + NADH + H+ (R06927, EC 1.1.1.1). Catalysed by S-(hydroxymethyl)glutathione dehydrogenase / alcohol dehydrogenase: CKQ84_20915; acetaldehyde dehydrogenase / alcohol dehydrogenase: CKQ84_18410; alcohol dehydrogenase: CKQ84_01090.
